Development C. militaris GSMM  (PanyawarinSoommat/Development-Cordyceps-militaris): beta Alanine metabolism
Organism: an organism or community that the file does not name
7 reactions and 12 genes.

1. NAD-dependent aldehyde dehydrogenase (r0756)
   nadh + (s)-lactate <-> h2o + nad(+) + lactaldehyde  (cytosol)
   Genes: CCM_05126 or CCM_08195 or CCM_08475 or CCM_00452 or CCM_02203 or CCM_05450 or CCM_07151 or CCM_09155
   Note: beta Alanine metabolism

2. 4-aminobutanal:NAD+ 1-oxidoreductase (r0755)
   4-aminobutanal + h2o + nad(+) -> nadh + gamma-aminobutyrate  (cytosol)
   Genes: CCM_00452 or CCM_05126 or CCM_08195 or CCM_08475 or CCM_02203 or CCM_05450 or CCM_07151 or CCM_09155
   Note: beta Alanine metabolism

3. 3-aminopropanal:NAD+ oxidoreductase (r0757)
   h2o + nad(+) + 3-aminopropanal -> beta-alanine + nadh  (cytosol)
   Genes: CCM_00452 or CCM_05126 or CCM_08195 or CCM_08475 or CCM_02203 or CCM_05450 or CCM_07151 or CCM_09155
   Note: beta Alanine metabolism

4. NAD-dependent aldehyde dehydrogenase (r0758)
   nadh + (s)-lactate <-> h2o + nad(+) + lactaldehyde  (mitochondria)
   Genes: CCM_05126 or CCM_08195 or CCM_08475 or CCM_00452 or CCM_02203 or CCM_05450 or CCM_07151 or CCM_09155
   Note: beta Alanine metabolism

5. N-carbamoyl-beta-alanine amidohydrolase (r0759)
   n-carbamoyl-beta-alanine + h2o -> beta-alanine + co2 + nh3  (cytosol)
   Genes: CCM_03627 or CCM_06895
   Note: beta Alanine metabolism

6. Dihydropyrimidinase (r975)
   5,6-dihydrouracil + h2o -> n-carbamoyl-?-alanine  (cytosol)
   Genes: CCM_03844
   Note: beta Alanine metabolism

7. Deoxyhypusine synthase (wv_R00338)
   spermidine + [eif5a-precursor]-lysine -> [eif5a-precursor]-deoxyhypusine + trimethylenediamine  (cytosol)
   Genes: CCM_04765
   Note: beta Alanine metabolism

Genes: CCM_00452, CCM_05126, CCM_08195, CCM_08475, CCM_02203, CCM_05450, CCM_07151, CCM_09155, CCM_03627, CCM_06895, CCM_03844, CCM_04765